One carbon pool by folate - Bifidobacterium animalis subsp. animalis ATCC 25527
KEGG pathway bni00670
Organism: Bifidobacterium animalis subsp. animalis ATCC 25527 (Prokaryotes > Bacteria > Actinomycetota > Bifidobacterium)
The steps and any description are KEGG's general ones. This genome's genes are matched to them by orthology.
Class: Metabolism > Metabolism of cofactors and vitamins

## C1-unit interconversion, prokaryotes (module M00140, partly present)
1) Tetrahydrofolate <=> 5,10-Methylenetetrahydrofolate. Reaction R00945. No gene is listed for this step.
2) 5,10-Methylenetetrahydrofolate <=> 5,10-Methenyltetrahydrofolate. 5,10-Methylenetetrahydrofolate + NADP+ <=> 5,10-Methenyltetrahydrofolate + NADPH (R01220, EC 1.5.1.5). Catalysed by methylenetetrahydrofolate dehydrogenase (NADP+) / methenyltetrahydrofolate cyclohydrolase: BANAN_04880.
3) 5,10-Methenyltetrahydrofolate <=> 10-Formyltetrahydrofolate. 5,10-Methenyltetrahydrofolate + H2O <=> 10-Formyltetrahydrofolate + H+ (R01655, EC 3.5.4.9). Catalysed by methylenetetrahydrofolate dehydrogenase (NADP+) / methenyltetrahydrofolate cyclohydrolase: BANAN_04880.
4) 10-Formyltetrahydrofolate <=> Tetrahydrofolate. Tetrahydrofolate + Formate + ATP <=> ADP + Orthophosphate + 10-Formyltetrahydrofolate (R00943, EC 6.3.4.3). Catalysed by formate--tetrahydrofolate ligase: BANAN_01185.

## Further reactions
5,10-Methylenetetrahydrofolate <=> Dihydrofolate. dUMP + 5,10-Methylenetetrahydrofolate <=> Dihydrofolate + dTMP (R02101, EC 2.1.1.45). Catalysed by thymidylate synthase: thyA (BANAN_02385).
Dihydrofolate <=> Tetrahydrofolate. Tetrahydrofolate + NAD+ <=> Dihydrofolate + NADH + H+ (R00936, EC 1.5.1.3). Catalysed by dihydrofolate reductase: BANAN_02390.
Dihydrofolate <=> Tetrahydrofolate. Tetrahydrofolate + NADP+ <=> Dihydrofolate + NADPH + H+ (R00939, EC 1.5.1.3). Catalysed by dihydrofolate reductase: BANAN_02390.
5,10-Methylenetetrahydrofolate => 5-Methyltetrahydrofolate. 5-Methyltetrahydrofolate + NAD+ <=> 5,10-Methylenetetrahydrofolate + NADH + H+ (R07168, EC 1.5.1.54). Catalysed by methylenetetrahydrofolate reductase (NADH): BANAN_04410.
Folinic acid => 5,10-Methenyltetrahydrofolate. ATP + Folinic acid + H+ <=> ADP + Orthophosphate + 5,10-Methenyltetrahydrofolate (R02301, EC 6.3.3.2). Catalysed by 5-formyltetrahydrofolate cyclo-ligase: BANAN_01895.
10-Formyltetrahydrofolate => Tetrahydrofolate. L-Methionyl-tRNA + 10-Formyltetrahydrofolate <=> Tetrahydrofolate + N-Formylmethionyl-tRNA (R03940, EC 2.1.2.9). Catalysed by methionyl-tRNA formyltransferase: BANAN_03165.
10-Formyltetrahydrofolate <=> Tetrahydrofolate. 10-Formyltetrahydrofolate + 1-(5'-Phosphoribosyl)-5-amino-4-imidazolecarboxamide <=> Tetrahydrofolate + 1-(5'-Phosphoribosyl)-5-formamido-4-imidazolecarboxamide (R04560, EC 2.1.2.3). Catalysed by phosphoribosylaminoimidazolecarboxamide formyltransferase / IMP cyclohydrolase: purH (BANAN_04020).
Folate => Tetrahydrofolate. Tetrahydrofolate + 2 NAD+ <=> Folate + 2 NADH + 2 H+ (R00937, EC 1.5.1.3). Catalysed by dihydrofolate reductase: BANAN_02390.
Folate => Tetrahydrofolate. Tetrahydrofolate + 2 NADP+ <=> Folate + 2 NADPH + 2 H+ (R00940, EC 1.5.1.3). Catalysed by dihydrofolate reductase: BANAN_02390.
Folate <=> Dihydrofolate. Dihydrofolate + NAD+ <=> Folate + NADH + H+ (R02235, EC 1.5.1.3). Catalysed by dihydrofolate reductase: BANAN_02390.
Folate <=> Dihydrofolate. Dihydrofolate + NADP+ <=> Folate + NADPH + H+ (R02236, EC 1.5.1.3). Catalysed by dihydrofolate reductase: BANAN_02390.
